EintestinalisATCC50506 (maureencarey/paradigm): Cysteine Metabolism
Organism: an organism or community that the file does not name
5 reactions and 6 genes.
The model file names no subsystems; reactions are grouped by the subsystem or pathway that their identifiers have in BiGG, VMH, KEGG or MetaCyc, so a group may be only a fragment of its pathway.

- Cys Gly + H2O -> L-Cysteine + Glycine in the cytosol. Alanyl aminopeptidase (cys-gly) (EC 3.4.13.18, 3.4.11.23, 3.4.13.-, 3.4.11.1, 3.4.11.2), encoded by Eint_011390-t26_1-p1 or Eint_101740-t26_1-p1.
- ATP + GTP + H2O + Sulfate -> Adenosine 5'-phosphosulfate + GDP + Phosphate + Diphosphate in the cytosol. Sulfate adenyltransferase (EC 2.7.7.4), encoded by Eint_010580-t26_1-p1 or Eint_090060-t26_1-p1.
- Glutaredoxin (reduced) + 3'-Phosphoadenylyl sulfate -> Glutaredoxin (oxidized) + 2 H+ + Adenosine 3',5'-bisphosphate + Sulfite in the cytosol. Phosphoadenylyl-sulfate reductase (glutaredoxin) (EC 1.8.4.8), encoded by Eint_051440-t26_1-p1.
- H2O + Adenosine 3',5'-bisphosphate -> AMP + Phosphate in the cytosol. 3',5'-bisphosphate nucleotidase (EC 3.1.3.7, 3.1.3.97), no gene assigned.
- 5 H+ + 3 NADPH + Sulfite -> 3 H2O + Hydrogen sulfide + 3 NADP+ in the cytosol. Sulfite reductase (NADPH2) (EC 1.8.1.2), encoded by Eint_050210-t26_1-p1.

Genes: Eint_011390-t26_1-p1, Eint_101740-t26_1-p1, Eint_010580-t26_1-p1, Eint_090060-t26_1-p1, Eint_051440-t26_1-p1, Eint_050210-t26_1-p1